One subsystem of Lactobacillus parabuchneri DSM 5707 = NBRC 107865 (Tjmoutinho/Lactobacillus), a genome-scale metabolic model of Lentilactobacillus parabuchneri DSM 5707 = NBRC 107865: 8 reactions and 6 genes.
The model file names no subsystems; reactions are grouped by the subsystem or pathway that their identifiers have in BiGG, VMH, KEGG or MetaCyc, so a group may be only a fragment of its pathway.

- D-Ribulose5-phosphate => Formate + H+ + 3-4-dihydroxy-2-butanone4-phosphate in the cytosol. D-ribulose 5-phosphate formate-lyase (L-3,4-dihydroxybutan-2-one 4-phosphate-forming) (EC 4.1.99.12), encoded by 1423784_._4_._peg_._59 and 1423784_._4_._peg_._59.
- 4--1-D-Ribitylamino-5-aminouracil + 3-4-dihydroxy-2-butanone4-phosphate <=> 2 H2O + Phosphate + H+ + 6-7-Dimethyl-8--1-D-ribityllumazine in the cytosol. 5-amino-6-(D-ribitylamino)uracil butanedionetransferase (EC 2.5.1.78), encoded by 1423784_._4_._peg_._60.
- H+ + 2 6-7-Dimethyl-8--1-D-ribityllumazine => Riboflavin + 4--1-D-Ribitylamino-5-aminouracil in the cytosol. 6,7-Dimethyl-8-(1-D-ribityl)lumazine:6,7-dimethyl-8-(1-D-ribityl)lumazine 2,3-butanediyltransferase (EC 2.5.1.9), encoded by 1423784_._4_._peg_._58.
- ATP + Riboflavin <=> ADP + FMN + H+ in the cytosol. ATP:riboflavin 5'-phosphotransferase (EC 2.7.1.26), encoded by 1423784_._4_._peg_._216 and 1423784_._4_._peg_._216.
- ATP + FMN => PPi + FAD in the cytosol. ATP:FMN adenylyltransferase (EC 2.7.7.2), encoded by 1423784_._4_._peg_._216 and 1423784_._4_._peg_._216.
- 3 H2O + GTP => PPi + Formate + 3 H+ + 2,5-Diamino-6-(5'-phosphoribosylamino)-4-pyrimidineone in the cytosol. GTP 7,8-8,9-dihydrolase (diphosphate-forming) (EC 3.5.4.25), encoded by 1423784_._4_._peg_._59.
- H2O + H+ + 2,5-Diamino-6-(5'-phosphoribosylamino)-4-pyrimidineone => NH3 + 5-Amino-6--5-phosphoribosylaminouracil in the cytosol. 2,5-Diamino-6-hydroxy-4-(5-phosphoribosylamino)-pyrimidine 2-aminohydrolase (EC 3.5.4.26), encoded by (1423784_._4_._peg_._57 and 1423784_._4_._peg_._57) or 1423784_._4_._peg_._1224.
- NADP + 5-Amino-6--5-phosphoribitylaminouracil <=> NADPH + H+ + 5-Amino-6--5-phosphoribosylaminouracil in the cytosol. 5-amino-6-(5-phosphoribitylamino)uracil:NADP+ 1'-oxidoreductase (EC 1.1.1.193), encoded by 1423784_._4_._peg_._57 or 1423784_._4_._peg_._57.

Genes: 1423784_._4_._peg_._59, 1423784_._4_._peg_._216, 1423784_._4_._peg_._60, 1423784_._4_._peg_._58, 1423784_._4_._peg_._57, 1423784_._4_._peg_._1224

Subsystem: Riboflavin metabolism